Cardiolipin Biosynthesis CL(16:0/i-21:0/22:0/a-25:0) (SMP0209207)

Organism: Homo sapiens
Category: Metabolic

Summary
Cardiolipin (CL) is an important component of the inner mitochondrial membrane where it constitutes about 20% of the total lipid composition. It is essential for the optimal function of numerous enzymes that are involved in mitochondrial energy metabolism (Wikipedia). Cardiolipin biosynthesis occurs mainly in the mitochondria, but there also exists an alternative synthesis route for CDP-diacylglycerol that takes place in the endoplasmic reticulum. This second route may supplement this pathway. All membrane-localized enzymes are coloured dark green in the image. First, dihydroxyacetone phosphate (or glycerone phosphate) from glycolysis is used by the cytosolic enzyme glycerol-3-phosphate dehydrogenase [NAD(+)] to synthesize sn-glycerol 3-phosphate. Second, the mitochondrial outer membrane enzyme glycerol-3-phosphate acyltransferase esterifies an acyl-group to the sn-1 position of sn-glycerol 3-phosphate to form 1-acyl-sn-glycerol 3-phosphate (lysophosphatidic acid or LPA). Third, the enzyme 1-acyl-sn-glycerol-3-phosphate acyltransferase converts LPA into phosphatidic acid (PA or 1,2-diacyl-sn-glycerol 3-phosphate) by esterifying an acyl-group to the sn-2 position of the glycerol backbone. PA is then transferred to the inner mitochondrial membrane to continue cardiolipin synthesis. Fourth, magnesium-dependent phosphatidate cytidylyltransferase catalyzes the conversion of PA into CDP-diacylglycerol. Fifth, CDP-diacylglycerol--glycerol-3-phosphate 3-phosphatidyltransferase synthesizes phosphatidylglycerophosphate (PGP). Sixth, phosphatidylglycerophosphatase and protein-tyrosine phosphatase dephosphorylates PGP to form phosphatidylglycerol (PG). Last, cardiolipin synthase catalyzes the synthesis of cardiolipin by transferring a phosphatidyl group from a second CDP-diacylglycerol to PG. It requires a divalent metal cation cofactor.

References
PMID 16678169, PMID 21173190, PMID 22409430, PMID 16460752, PMID 24549054, PMID 7772607, PMID 14702039, PMID 17974005